One subsystem of Roseibacterium-elongatum (paromita98/RECONSTRUCTION-OF-GENOME-SCALE-METABOLIC-MODEL), a genome-scale metabolic model of Roseicyclus elongatus: 30 reactions and 4 genes.

- H2O + AMP → Phosphate + Adenosine in the cytosol. Adenosine 5'-monophosphate phosphohydrolase (EC 3.1.3.5), encoded by NZ_CP004372_1_3491049_3489517.
- H2O + Adenosine → Adenine + D-Ribose in the cytosol. Adenosine ribohydrolase (EC 3.2.2.1), encoded by NZ_CP004372_1_3087699_3086776.
- H2O + Xanthosine ⇌ D-Ribose + XAN in the cytosol. Xanthosine ribohydrolase (EC 3.2.2.1), encoded by NZ_CP004372_1_3087699_3086776.
- H2O + Nebularine ⇌ D-Ribose + Purine in the cytosol. N-D-ribosylpurine ribohydrolase (EC 3.2.2.1), encoded by NZ_CP004372_1_3087699_3086776.
- H2O + Nebularine ⇌ Purine + beta-D-Ribofuranose in the cytosol. N-D-ribosylpurine ribohydrolase (EC 3.2.2.1), encoded by NZ_CP004372_1_3087699_3086776.
- H2O + Adenosine ⇌ Adenine + beta-D-Ribofuranose in the cytosol. Adenosine ribohydrolase (EC 3.2.2.1), encoded by NZ_CP004372_1_3087699_3086776.
- H2O + Guanosine ⇌ Guanine + beta-D-Ribofuranose in the cytosol. Guanosine ribohydrolase (EC 3.2.2.1), encoded by NZ_CP004372_1_3087699_3086776.
- H2O + H+ + Guanine → NH3 + XAN in the cytosol. Guanine aminohydrolase (EC 3.5.4.3), encoded by NZ_CP004372_1_3257635_3258873.
- H2O + NAD + HYXN ⇌ H+ + NADH + XAN in the cytosol. hypoxanthine:NAD+ oxidoreductase (EC 1.17.1.4, 1.1.1.204), encoded by NZ_CP004372_1_2425904_2428234.
- H2O + NAD + XAN ⇌ H+ + NADH + Urate in the cytosol. xanthine:NAD+ oxidoreductase (EC 1.17.1.4, 1.1.1.204), encoded by NZ_CP004372_1_2425904_2428234.
- H2O + Xanthosine ⇌ XAN + beta-D-Ribofuranose in the cytosol. Xanthosine ribohydrolase (EC 3.2.2.1), encoded by NZ_CP004372_1_3087699_3086776.
- H2O + Inosine ⇌ HYXN + beta-D-Ribofuranose in the cytosol. Inosine ribohydrolase (EC 3.2.2.1), encoded by NZ_CP004372_1_3087699_3086776.
- H2O + CMP → Phosphate + Cytidine in the cytosol. Cytidine-5'-monophosphate phosphohydrolase (EC 3.1.3.5), encoded by NZ_CP004372_1_3491049_3489517.
- H2O + UMP → Phosphate + Uridine in the cytosol. Uridine 5'-monophosphate phosphohydrolase (EC 3.1.3.5), encoded by NZ_CP004372_1_3491049_3489517.
- H2O + IMP → Phosphate + Inosine in the cytosol. Inosine 5'-monophosphate phosphohydrolase (EC 3.1.3.5), encoded by NZ_CP004372_1_3491049_3489517.
- H2O + Inosine → D-Ribose + HYXN in the cytosol. Inosine ribohydrolase (EC 3.2.2.1), encoded by NZ_CP004372_1_3087699_3086776.
- H2O + GMP → Phosphate + Guanosine in the cytosol. Guanosine 5'-monophosphate phosphohydrolase (EC 3.1.3.5), encoded by NZ_CP004372_1_3491049_3489517.
- H2O + Guanosine → D-Ribose + Guanine in the cytosol. Guanosine ribohydrolase (EC 3.2.2.1), encoded by NZ_CP004372_1_3087699_3086776.
- H2O + dTMP → Phosphate + Thymidine in the cytosol. Thymidylate 5'-phosphohydrolase (EC 3.1.3.5), encoded by NZ_CP004372_1_3491049_3489517.
- H2O + dCMP → Phosphate + Deoxycytidine in the cytosol. 2'-Deoxycytidine 5'-monophosphate phosphohydrolase (EC 3.1.3.5), encoded by NZ_CP004372_1_3491049_3489517.
- H2O + dGMP → Phosphate + Deoxyguanosine in the cytosol. 2'-Deoxyguanosine 5'-monophosphate phosphohydrolase (EC 3.1.3.5), encoded by NZ_CP004372_1_3491049_3489517.
- H2O + dAMP → Phosphate + Deoxyadenosine in the cytosol. 2'-Deoxyadenosine 5'-monophosphate phosphohydrolase (EC 3.1.3.5), encoded by NZ_CP004372_1_3491049_3489517.
- H2O + dUMP → Phosphate + Deoxyuridine in the cytosol. 2'-Deoxyuridine 5'-monophosphate phosphohydrolase (EC 3.1.3.5), encoded by NZ_CP004372_1_3491049_3489517.
- H2O + Nicotinamide ribonucleotide → Phosphate + N-Ribosylnicotinamide in the cytosol. Nicotinamide ribonucleotide phosphohydrolase (EC 3.1.3.5), encoded by NZ_CP004372_1_3491049_3489517.
- H2O + N-Ribosylnicotinamide → H+ + Nicotinamide + D-Ribose in the cytosol. N-Ribosylnicotinamide ribohydrolase (EC 3.2.2.1), encoded by NZ_CP004372_1_3087699_3086776.
- H2O + N-Ribosylnicotinamide → H+ + Nicotinamide + beta-D-Ribofuranose in the cytosol. N-ribosylnicotinamide ribohydrolase (EC 3.2.2.1), encoded by NZ_CP004372_1_3087699_3086776.
- H2O + XMP → Phosphate + Xanthosine in the cytosol. Xanthosine 5'-phosphate phosphohydrolase (EC 3.1.3.5), encoded by NZ_CP004372_1_3491049_3489517.
- H2O + Nicotinate ribonucleotide → Phosphate + Nicotinate D-ribonucleoside in the cytosol. Nicotinate D-ribonucleotide phosphohydrolase (EC 3.1.3.5), encoded by NZ_CP004372_1_3491049_3489517.
- H2O + 5'-Ribonucleotide → Phosphate + H+ + Ribonucleoside in the cytosol. 5'-ribonucleotide phosphohydrolase (EC 3.1.3.5), encoded by NZ_CP004372_1_3491049_3489517.
- H2O + dIMP → Phosphate + Deoxyinosine in the cytosol. 5'-nucleotidase (dIMP) (EC 3.1.3.5), encoded by NZ_CP004372_1_3491049_3489517.

Genes: NZ_CP004372_1_3491049_3489517, NZ_CP004372_1_3087699_3086776, NZ_CP004372_1_3257635_3258873, NZ_CP004372_1_2425904_2428234

Subsystem: guanosine nucleotides degradation II